Bacillus_anthracis_str._'Ames_Ancestor'_SEED_model (yw595/SEED): Pterin biosynthesis
Organism: Bacillus anthracis str. 'Ames Ancestor'
7 reactions and 3 genes.

reaction | equation | compartment | EC | gene rule | PMID
rxn00302: GTP 7,8-8,9-dihydrolase | H2O + GTP → Formamidopyrimidine nucleoside triphosphate | cytosol | 3.5.4.16 | peg.1718 | -
rxn03419: Formamidopyrimidine nucleoside triphosphate 7,8-8,9-dihydrolase | H2O + Formamidopyrimidine nucleoside triphosphate ⇌ Formate + H+ + 2,5-Diaminopyrimidine nucleoside triphosphate | cytosol | 3.5.4.16 | peg.1718 | -
rxn03421: GTP 7,8-8,9-dihydrolase | 2,5-Diaminopyrimidine nucleoside triphosphate ⇌ 2,5-Diamino-6-(5'-triphosphoryl-3',4'-trihydroxy-2'-oxopentyl)- amino-4-oxopyrimidine | cytosol | 3.5.4.16 | peg.1718 | -
rxn03174: 2-Amino-4-hydroxy-6-(erythro-1,2,3-trihydroxypropyl) | 2,5-Diamino-6-(5'-triphosphoryl-3',4'-trihydroxy-2'-oxopentyl)- amino-4-oxopyrimidine → H2O + 7,8-Dihydroneopterin 3'-triphosphate | cytosol | 3.5.4.16 | peg.1718 | -
rxn03236: 4a-hydroxytetrahydrobiopterin hydro-lyase | 4a-Hydroxytetrahydrobiopterin ⇌ H2O + Dihydrobiopterin | cytosol | 4.2.1.96 | peg.4541 | -
rxn01313: NADH:6,7-dihydropteridine oxidoreductase | NADH + H+ + Dihydrobiopterin ⇌ NAD + Tetrahydrobiopterin | cytosol | 1.5.1.34 | peg.3400 | -
rxn01314: NADPH:6,7-dihydropteridine oxidoreductase | NADPH + H+ + Dihydrobiopterin ⇌ NADP + Tetrahydrobiopterin | cytosol | 1.5.1.34 | peg.3400 | -

Genes: peg.1718, peg.3400, peg.4541